One subsystem of Path2Models BMID000000140967, a genome-scale metabolic model of Thermaerobacter marianensis (strain ATCC 700841 / DSM 12885 / JCM 10246 / 7p75a): 1 reaction and 1 gene.
The model assigns no subsystems; reactions are grouped by the KEGG pathway of their KEGG reaction, so a group may be only a fragment of its pathway. Arrows are two-way because the pipeline did not curate directions.

reaction | equation | compartment | EC | gene rule | PMID
1-Acyl-glycerone-3-phosphate:long-chain-alcohol O-3-phospho-2-oxopropanyltransferase | 1-acylglycerone 3-phosphate + fatty alcohol <-> Long-chain acid anion + O-alkylglycerone phosphate | intracellular | 2.5.1.26 | Tmar_1765 | -

Subsystem: Ether lipid metabolism